One subsystem of Clostridium_difficile_R20291_SEED_model (csbl/Jenior_CdifficileGENRE_2021), a genome-scale metabolic model of Clostridioides difficile R20291: 7 reactions and 13 genes.
The model file names no subsystems; reactions are grouped by the subsystem or pathway that their identifiers have in BiGG, VMH, KEGG or MetaCyc, so a group may be only a fragment of its pathway.

1. L-Tyrosine:2-oxoglutarate aminotransferase, EC 2.6.1.1, 2.6.1.5, 2.6.1.57
   2-Oxoglutarate + L-Tyrosine <-> L-Glutamate + p-hydroxyphenylpyruvate  (cytosol_0)
   Genes: (645463.3.peg.2419 or 645463.3.peg.3392 or 645463.3.peg.2302 or 645463.3.peg.119 or 645463.3.peg.2880 or 645463.3.peg.994 or 645463.3.peg.3462 or 645463.3.peg.2334 or 645463.3.peg.1330 or 645463.3.peg.2535) or (645463.3.peg.2419 or 645463.3.peg.2880) or (645463.3.peg.1478 and (645463.3.peg.2553 or 645463.3.peg.2255))

2. S adenosyl L methionine 3 all trans octaprenylbenzene 1 2 diol 2 O methyltransferase, EC 2.1.1.222
   2-Octaprenyl-6-hydroxyphenol + S-Adenosyl-L-methionine -> S-Adenosyl-homocysteine + 2-Octaprenyl-6-methoxyphenol + H+  (cytosol_0)
   Genes: unknown gene

3. all trans octaprenyl diphosphate 4 hydroxybenzoate 3 octaprenyltransferase, EC 2.5.1.-, 2.5.1.39
   4-Hydroxybenzoate + Farnesylfarnesylgeraniol -> 3-Octaprenyl-4-hydroxybenzoate + H+ + PPi  (cytosol_0)
   Genes: unknown gene

4. 3 octaprenyl 4 hydroxybenzoate carboxy lyase, EC 4.1.1.-
   H+ + 3-Octaprenyl-4-hydroxybenzoate -> CO2 + 2-Octaprenylphenol  (cytosol_0)
   Genes: unknown gene

5. rxn03397_c0, EC 2.1.1.201
   S-Adenosyl-L-methionine + 2-Octaprenyl-6-methoxy-1,4-benzoquinone -> 2-Octaprenyl-3-methyl-6-methoxy-1,4-benzoquinone + S-Adenosyl-homocysteine + H+  (cytosol_0)
   Genes: unknown gene

6. 2 Octaprenyl 3 methyl 6 methoxy 1 4 benzoquinone NADPH2 oxygen oxidoreductase, EC 1.14.13.-
   2-Octaprenyl-3-methyl-6-methoxy-1,4-benzoquinone + H+ + O2 + NADPH -> 2-Octaprenyl-3-methyl-5-hydroxy-6-methoxy-1,4-benzoquinone + NADP + H2O  (cytosol_0)
   Genes: unknown gene

7. 3-demethylubiquinone-9 3-o-methyltransferase, EC 2.1.1.64
   2-Octaprenyl-3-methyl-5-hydroxy-6-methoxy-1,4-benzoquinone + S-Adenosyl-L-methionine -> H+ + S-Adenosyl-homocysteine + Ubiquinone-8  (cytosol_0)
   Genes: unknown gene

Genes: 645463.3.peg.2419, 645463.3.peg.3392, 645463.3.peg.2302, 645463.3.peg.119, 645463.3.peg.2880, 645463.3.peg.994, 645463.3.peg.3462, 645463.3.peg.2334, 645463.3.peg.1330, 645463.3.peg.2535, 645463.3.peg.1478, 645463.3.peg.2553, 645463.3.peg.2255

Subsystem: Ubiquinone and other terpenoid-quinone biosynthesis